Gut microbiome atlas model msp_0016: Steroid hormone biosynthesis
Organism: Bacteroides plebeius (metagenomic species pangenome msp_0016)
12 reactions.
The model file names no subsystems; reactions are grouped by the subsystem or pathway that their identifiers have in BiGG, VMH, KEGG or MetaCyc, so a group may be only a fragment of its pathway.

- NADPH + H+ + Progesterone → NADP + 5alpha-Pregnane-3,20-dione in the cytosol. 5alpha-pregnane-3,20-dione:NADP+ 5-oxidoreductase (EC 1.3.1.30), no gene assigned.
- H2O + Dehydroepiandrosterone sulfate → Sulfate + H+ + DHA in the cytosol. 3beta-Hydroxyandrost-5-en-17-one 3-sulfate sulfohydrolase (EC 3.1.6.2), no gene assigned.
- Sulfate + Cholesterol ⇌ H2O + Cholesterol sulfate in the cytosol. Cholesterol-sulfate sulfohydrolase (EC 3.1.6.2), no gene assigned.
- Sulfate + Pregnenolone ⇌ H2O + Pregnenolone sulfate in the cytosol. Pregnenolone-sulfate sulfohydrolase (EC 3.1.6.2), no gene assigned.
- H2O + Estrone 3-sulfate → Sulfate + H+ + Estrone in the cytosol. Estrone 3-sulfate sulfohydrolase (EC 3.1.6.1), no gene assigned.
- S-Adenosyl-L-methionine + 2-Hydroxyestrone → S-Adenosyl-homocysteine + H+ + 2-Methoxyestrone in the cytosol. rxn03258 (EC 2.1.1.6), no gene assigned.
- S-Adenosyl-L-methionine + 2-OH-Estradiol → S-Adenosyl-homocysteine + H+ + 2-Methoxyestradiol-17beta in the cytosol. rxn03260 (EC 2.1.1.-), no gene assigned.
- NADH + H+ + Urocortisone → NAD + Cortolone in the cytosol. Cortolone:NAD+ oxidoreductase (EC 1.1.1.53), no gene assigned.
- NADH + H+ + Urocortisol → NAD + Cortol in the cytosol. Cortol:NAD+ oxidoreductase (EC 1.1.1.53), no gene assigned.
- NADH + H+ + 5beta-Pregnane-3alpha,21-diol-11,20-dione → NAD + 3alpha,20alpha,21-Trihydroxy-5beta-pregnane-11-one in the cytosol. 3alpha,20alpha,21-Trihydroxy-5beta-pregnane-11-one:NAD+ (EC 1.1.1.53), no gene assigned.
- NADH + H+ + 3alpha-Hydroxy-5beta-pregnane-20-one → NAD + Diol in the cytosol. Pregnanediol:NAD+ oxidoreductase (EC 1.1.1.53), no gene assigned.
- NADPH + H+ + DOC ⇌ NADP + Allopregnane-21-ol-3,20-dione in the cytosol. 5alpha-Dihydrodeoxycorticosterone:NADP+ 5-oxidoreductase (EC 1.3.1.30), no gene assigned.